# Glutathione metabolism - Shigella dysenteriae Sd197
KEGG pathway sdy00480
Organism: Shigella dysenteriae Sd197 (Prokaryotes > Bacteria > Enterobacteria > Shigella)
Derived from the reference map by orthology, which does not show that the pathway is active here.
Class: Metabolism > Metabolism of other amino acids

Reactions:
  5-Oxoproline => L-Glutamate. ATP + 5-Oxoproline + 2 H2O <=> ADP + Orthophosphate + L-Glutamate (R00251, EC 3.5.2.9). Catalysed by 5-oxoprolinase (ATP-hydrolysing) subunit A: ybgL (SDY_0648); 5-oxoprolinase (ATP-hydrolysing) subunit B: ybgJ (SDY_0646); 5-oxoprolinase (ATP-hydrolysing) subunit C: ybgK (SDY_0647).
  Glutathione => Cys-Gly + L-Glutamate. Glutathione + H2O <=> Cys-Gly + L-Glutamate (R00494, EC 3.4.19.13). Catalysed by gamma-glutamyltranspeptidase / glutathione hydrolase: ggt (SDY_3595).
  Glutathione + L-Amino acid => (5-L-Glutamyl)-L-amino acid + Cys-Gly. Glutathione + L-Amino acid <=> Cys-Gly + (5-L-Glutamyl)-L-amino acid (R01262, EC 2.3.2.2). Catalysed by gamma-glutamyltranspeptidase / glutathione hydrolase: ggt.
  R-S-Glutathione => R-S-Cysteinylglycine + L-Glutamate. R-S-Glutathione + H2O <=> R-S-Cysteinylglycine + L-Glutamate (R03916, EC 2.3.2.2). Catalysed by gamma-glutamyltranspeptidase / glutathione hydrolase: ggt.
  Glutathione <=> Cys-Gly + 5-Oxoproline (R11861, EC 4.3.2.7). Catalysed by glutathione-specific gamma-glutamylcyclotransferase: chaC (SDY_1270).

Modules complete in this genome:
  Glutathione biosynthesis, glutamate => glutathione (M00118)
